KBase model GCF_000196275.1: Benzoate degradation
Organism: Deinococcus geothermalis DSM 11300
4 reactions and 5 genes.
The model file names no subsystems; reactions are grouped by the subsystem or pathway that their identifiers have in BiGG, VMH, KEGG or MetaCyc, so a group may be only a fragment of its pathway.

reaction | equation | compartment | EC | gene rule | PMID
rxn01452_c0: (S)-3-Hydroxybutanoyl-CoA:NADP+ oxidoreductase | NADP + (S)-3-Hydroxybutyryl-CoA ⇌ NADPH + H+ + Acetoacetyl-CoA | cytosol | 1.1.1.157 | DGEO_RS09930 | -
rxn01192_c0: Protocatechuate:oxygen 3,4-oxidoreductase (decyclizing) | O2 + Protocatechuate → 2 H+ + 3-Carboxy-cis,cis-muconate | cytosol | 1.13.11.3 | DGEO_RS00465 or DGEO_RS00460 | -
rxn02483_c0: 4-Carboxymuconolactone carboxy-lyase | H+ + 4-Carboxymuconolactone → CO2 + 3-oxoadipate-enol-lactone | cytosol | 4.1.1.44 | DGEO_RS00455 and DGEO_RS06300 | -
rxn02144_c0: 4-Carboxymethylbut-3-en-4-olide enol-lactonohydrolase | H2O + 3-oxoadipate-enol-lactone → H+ + 3-Oxoadipate | cytosol | 3.1.1.24 | DGEO_RS00455 | -

Genes: DGEO_RS09930, DGEO_RS00465, DGEO_RS00460, DGEO_RS00455, DGEO_RS06300